One subsystem of BiGGr 562_33453, a genome-scale metabolic model of Escherichia coli (genome 562.33453): 12 reactions and 20 genes.
The model file names no subsystems; reactions are grouped by the subsystem or pathway that their identifiers have in BiGG, VMH, KEGG or MetaCyc, so a group may be only a fragment of its pathway.

reaction | equation | compartment | EC | gene rule | PMID
Sulfate adenyltransferase | ATP(4-) + GTP(4-) + H2O + sulfate -> 5'-adenylyl sulfate(2-) + GDP(3-) + phosphate + diphosphate(3-) | cytosol | 2.7.7.4 | JLAILGFM_01050 and JLAILGFM_01051 | -
adenylyl-sulfate kinase | 5'-adenylyl sulfate(2-) + ATP(4-) -> ADP(3-) + hydron + 3'-phosphonato-5'-adenylyl sulfate(4-) | cytosol | 2.7.1.25 | JLAILGFM_01052 | -
sulfite reductase (NADPH2) | 5 hydron + 3 NADPH(4-) + sulfite -> 3 H2O + hydrogen sulfide + 3 NADP(3-) | cytosol | 1.8.1.2 | JLAILGFM_01045 and JLAILGFM_01046 | -
cysteine synthase | O-acetyl-L-serine + hydrogen sulfide -> acetate + L-cysteine zwitterion + hydron | cytosol | 2.5.1.47, 2.5.1.65 | JLAILGFM_01396 or JLAILGFM_01402 | -
Cysteine Desulfhydrase | L-cysteine zwitterion + H2O -> hydrogen sulfide + ammonium + pyruvate | cytosol | 4.4.1.1, 4.4.1.28, 4.4.1.8 | JLAILGFM_00714 or JLAILGFM_04695 | -
cysteine transaminase irreversible | 2-oxoglutarate(2-) + L-cysteine zwitterion -> L-glutamate(1-) + 3-mercaptopyruvate | cytosol | 2.6.1.1, 2.6.1.3 | JLAILGFM_02948 | -
3-mercaptopyruvate sulfurtransferase | hydrogen cyanide + 3-mercaptopyruvate -> hydron + pyruvate + thiocyanate | cytosol | 2.8.1.2 | JLAILGFM_01260 | -
L-cysteine sulfinic acid desulfurase | 3-sulfinato-L-alaninate(2-) + 2 hydron -> L-alanine + sulfur dioxide | cytosol | 4.1.1.12, 4.4.1.1 | JLAILGFM_00992 or JLAILGFM_02170 | -
serine O-acetyltransferase | acetyl-CoA(4-) + L-serine <-> O-acetyl-L-serine + coenzyme A(4-) | cytosol | 2.3.1.30 | JLAILGFM_00097 | -
3',5'-bisphosphate nucleotidase | H2O + adenosine 3',5'-bismonophosphate(4-) -> adenosine 5'-monophosphate(2-) + phosphate | cytosol | 3.1.3.7, 3.1.3.97 | JLAILGFM_04063 | -
alanyl aminopeptidase (cys-gly) | L-cysteinylglycine zwitterion + H2O -> L-cysteine zwitterion + glycine | cytosol | 3.4.11.1, 3.4.11.2, 3.4.11.23 | JLAILGFM_02944 or JLAILGFM_04025 or JLAILGFM_01258 or JLAILGFM_03547 | -
D-cysteine desulfhydrase | D-cysteine zwitterion + H2O -> hydrogen sulfide + ammonium + pyruvate | cytosol | 4.4.1.15 | JLAILGFM_01938 | -

Subsystem: Cysteine Metabolism